Geobacillus thermoglucosidasius genome-scale model (biosustain/p-thermo): Reactions with no subsystem (part 2 of 2)
Organism: an organism or community that the file does not name
219 reactions and 135 genes.

- Acyl-carrier + (S)-2-Methylbutanoyl-CoA → CoA + 4 H+ + 2-methylbutanoyl-ACP in the cytosol. CoA:[acyl-carrier-protein] S-acetyltransferase, no gene assigned.
- Malonyl-[acyl-carrier + H+ + 2-methylbutanoyl-ACP → Acyl-carrier + CO2 + 3-oxo2methylhexanoyl-ACP in the cytosol. 3-oxo2methylhexanoyl-[acyl-carrier-protein] synthase (anteiso-C7:0), encoded by RTMO12345.
- NADPH + H+ + 3-oxo2methylhexanoyl-ACP → NADP+ + 3-Hydroxy-2-methylhexanoyl-[acp] in the cytosol. 3-oxo-methyl-acyl-[acyl-carrier-protein] reductase (anteiso-C7:0), encoded by RTMO12345.
- 3-Hydroxy-2-methylhexanoyl-[acp] → Water + Trans-2-methylhex-2-enoyl-[acyl-carrier protein] in the cytosol. 3-hydroxy-methylacyl-[acyl-carrier-protein] dehydratase (anteiso-C7:0), encoded by RTMO12345.
- NADH + H+ + Trans-2-methylhex-2-enoyl-[acyl-carrier protein] → NAD+ + 2methyl-hexanoyl-ACP(anteiso-C7:0ACP) in the cytosol. 2-Methyl-Hexanoyl-[acp]:NAD+ trans-2-oxidoreductase, encoded by RTMO12345.
- Malonyl-[acyl-carrier + H+ + 2methyl-hexanoyl-ACP(anteiso-C7:0ACP) → Acyl-carrier + CO2 + 3-oxo2methyloctanoyl-ACP in the cytosol. 3-oxo2methyloctanoyl-[acyl-carrier-protein] synthase (anteiso-C9:0), encoded by RTMO12345.
- NADPH + H+ + 3-oxo2methyloctanoyl-ACP → NADP+ + 3-Hydroxy-2-methyloctanoyl-[acp] in the cytosol. 3-oxo-methyl-acyl-[acyl-carrier-protein] reductase (anteiso-C9:0), encoded by RTMO12345.
- 3-Hydroxy-2-methyloctanoyl-[acp] → Water + Trans-2-methyloct-2-enoyl-[acyl-carrier protein] in the cytosol. 3-hydroxy-methylacyl-[acyl-carrier-protein] dehydratase (anteiso-C9:0), encoded by RTMO12345.
- NADH + H+ + Trans-2-methyloct-2-enoyl-[acyl-carrier protein] → NAD+ + 2methyl-octanoyl-ACP(anteiso-C9:0ACP) in the cytosol. 2-Methyl-Octanoyl-[acp]:NAD+ trans-2-oxidoreductase, encoded by RTMO12345.
- Malonyl-[acyl-carrier + H+ + 2methyl-octanoyl-ACP(anteiso-C9:0ACP) → Acyl-carrier + CO2 + 3-oxo2methyldecanoyl-ACP in the cytosol. 3-oxo2methyldecanoyl-[acyl-carrier-protein] synthase (anteiso-C11:0), encoded by RTMO12345.
- NADPH + H+ + 3-oxo2methyldecanoyl-ACP → NADP+ + 3-Hydroxy-2-methyldecanoyl-[acp] in the cytosol. 3-oxo-methyl-acyl-[acyl-carrier-protein] reductase (anteiso-C11:0), encoded by RTMO12345.
- 3-Hydroxy-2-methyldecanoyl-[acp] → Water + Trans-2-methyldec-2-enoyl-[acyl-carrier protein] in the cytosol. 3-hydroxy-methylacyl-[acyl-carrier-protein] dehydratase (anteiso-C11:0), encoded by RTMO12345.
- NADH + H+ + Trans-2-methyldec-2-enoyl-[acyl-carrier protein] → NAD+ + 2methyl-decanoyl-ACP(anteiso-C11:0ACP) in the cytosol. 2-Methyl-Decanoyl-[acp]:NAD+ trans-2-oxidoreductase, encoded by RTMO12345.
- Malonyl-[acyl-carrier + H+ + 2methyl-decanoyl-ACP(anteiso-C11:0ACP) → Acyl-carrier + CO2 + 3-oxo2methyldodecanoyl-ACP in the cytosol. 3-oxo2methyldodecanoyl-[acyl-carrier-protein] synthase (anteiso-C13:0), encoded by RTMO12345.
- NADPH + H+ + 3-oxo2methyldodecanoyl-ACP → NADP+ + 3-Hydroxy-2-methyldodecanoyl-[acp] in the cytosol. 3-oxo-methyl-acyl-[acyl-carrier-protein] reductase (anteiso-C13:0), encoded by RTMO12345.
- 3-Hydroxy-2-methyldodecanoyl-[acp] → Water + Trans-2-methyldodec-2-enoyl-[acyl-carrier protein] in the cytosol. 3-hydroxy-methylacyl-[acyl-carrier-protein] dehydratase (anteiso-C13:0), encoded by RTMO12345.
- NADH + H+ + Trans-2-methyldodec-2-enoyl-[acyl-carrier protein] → NAD+ + 2methyl-dodecanoyl-ACP(anteiso-C13:0ACP) in the cytosol. 2-Methyl-Dodecanoyl-[acp]:NAD+ trans-2-oxidoreductase, encoded by RTMO12345.
- Malonyl-[acyl-carrier + H+ + 2methyl-dodecanoyl-ACP(anteiso-C13:0ACP) → Acyl-carrier + CO2 + 3-oxo2methyltetradecanoyl-ACP in the cytosol. 3-oxo2methyltetradecanoyl-[acyl-carrier-protein] synthase (anteiso-C15:0), encoded by RTMO12345.
- NADPH + H+ + 3-oxo2methyltetradecanoyl-ACP → NADP+ + 3-Hydroxy-2-methyltetradecanoyl-[acp] in the cytosol. 3-oxo-methyl-acyl-[acyl-carrier-protein] reductase (anteiso-C15:0), encoded by RTMO12345.
- 3-Hydroxy-2-methyltetradecanoyl-[acp] → Water + Trans-2-methyltetradec-2-enoyl-[acyl-carrier protein] in the cytosol. 3-hydroxy-methylacyl-[acyl-carrier-protein] dehydratase (anteiso-C15:0), encoded by RTMO12345.
- NADH + H+ + Trans-2-methyltetradec-2-enoyl-[acyl-carrier protein] → NAD+ + 2methyl-tetradecanoyl-ACP(anteiso-C15:0ACP) in the cytosol. 2-Methyl-Tetradecanoyl-[acp]:NAD+ trans-2-oxidoreductase, encoded by RTMO12345.
- Malonyl-[acyl-carrier + H+ + 2methyl-tetradecanoyl-ACP(anteiso-C15:0ACP) → Acyl-carrier + CO2 + 3-oxo2methylhexadecanoyl-ACP in the cytosol. 3-oxo2methylhexadecanoyl-[acyl-carrier-protein] synthase (anteiso-C17:0), encoded by RTMO12345.
- NADPH + H+ + 3-oxo2methylhexadecanoyl-ACP → NADP+ + 3-Hydroxy-2-methylhexadecanoyl-[acp] in the cytosol. 3-oxo-methyl-acyl-[acyl-carrier-protein] reductase (anteiso-C17:0), encoded by RTMO12345.
- 3-Hydroxy-2-methylhexadecanoyl-[acp] → Water + Trans-2-methylhexadec-2-enoyl-[acyl-carrier protein] in the cytosol. 3-hydroxy-methylacyl-[acyl-carrier-protein] dehydratase (anteiso-C17:0), encoded by RTMO12345.
- NADH + H+ + Trans-2-methylhexadec-2-enoyl-[acyl-carrier protein] → NAD+ + 2methyl-hexadecanoyl-ACP(anteiso-C17:0ACP) in the cytosol. 2-Methyl-Hexadecanoyl-[acp]:NAD+ trans-2-oxidoreductase, encoded by RTMO12345.
- NADPH + H+ + Trans-2-methylhexadec-2-enoyl-[acyl-carrier protein] → NADP+ + 2methyl-hexadecanoyl-ACP(anteiso-C17:0ACP) in the cytosol. 2-Methyl-Hexadecanoyl-[acp]:NADp+ trans-2-oxidoreductase, encoded by RTMO12345.
- Acyl-carrier + Propanoyl-CoA ⇌ CoA + H+ + Propionyl-ACP in the cytosol. Propanyl-CoA:[acyl-carrier-protein] S-malonyltransferase, no gene assigned.
- Malonyl-[acyl-carrier + H+ + Propionyl-ACP → Acyl-carrier + CO2 + 3-oxopentanoyl-ACP in the cytosol. 3-oxopentanoyl-[acyl-carrier-protein] synthase (n-C5:0), encoded by RTMO12345.
- NADPH + H+ + 3-oxopentanoyl-ACP → NADP+ + 3-Hydroxypentanoyl-[acp] in the cytosol. 3-oxoacyl-[acyl-carrier-protein] reductase (n-C5:0), encoded by RTMO12345.
- 3-Hydroxypentanoyl-[acp] → Water + Trans-Pent-2-enoyl-[acyl-carrier protein] in the cytosol. 3-hydroxyacyl-[acyl-carrier-protein] dehydratase (n-C5:0), encoded by RTMO12345.
- NADH + H+ + Trans-Pent-2-enoyl-[acyl-carrier protein] → NAD+ + pentanoyl-ACP(n-C5:0ACP) in the cytosol. pentanoyl-[acp]:NAD+ trans-2-oxidoreductase, encoded by RTMO12345.
- Malonyl-[acyl-carrier + H+ + pentanoyl-ACP(n-C5:0ACP) → Acyl-carrier + CO2 + 3-oxoheptanoyl-ACP in the cytosol. 3-oxoheptanoyl-[acyl-carrier-protein] synthase (n-C7:0), encoded by RTMO12345.
- NADPH + H+ + 3-oxoheptanoyl-ACP → NADP+ + 3-Hydroxyheptanoyl-[acp] in the cytosol. 3-oxoacyl-[acyl-carrier-protein] reductase (n-C7:0), encoded by RTMO12345.
- 3-Hydroxyheptanoyl-[acp] → Water + Trans-Hept-2-enoyl-[acyl-carrier protein] in the cytosol. 3-hydroxyacyl-[acyl-carrier-protein] dehydratase (n-C7:0), encoded by RTMO12345.
- NADH + H+ + Trans-Hept-2-enoyl-[acyl-carrier protein] → NAD+ + heptanoyl-ACP(n-C7:0ACP) in the cytosol. heptanoyl-[acp]:NAD+ trans-2-oxidoreductase, encoded by RTMO12345.
- Malonyl-[acyl-carrier + H+ + heptanoyl-ACP(n-C7:0ACP) → Acyl-carrier + CO2 + 3-oxononanoyl-ACP in the cytosol. 3-oxononanoyl-[acyl-carrier-protein] synthase (n-C9:0), encoded by RTMO12345.
- NADPH + H+ + 3-oxononanoyl-ACP → NADP+ + 3-Hydroxynonanoyl-[acp] in the cytosol. 3-oxoacyl-[acyl-carrier-protein] reductase (n-C9:0), encoded by RTMO12345.
- 3-Hydroxynonanoyl-[acp] → Water + Trans-Non-2-enoyl-[acyl-carrier protein] in the cytosol. 3-hydroxyacyl-[acyl-carrier-protein] dehydratase (n-C9:0), encoded by RTMO12345.
- NADH + H+ + Trans-Non-2-enoyl-[acyl-carrier protein] → NAD+ + nonanoyl-ACP(n-C9:0ACP) in the cytosol. nonanoyl-[acp]:NAD+ trans-2-oxidoreductase, encoded by RTMO12345.
- Malonyl-[acyl-carrier + H+ + nonanoyl-ACP(n-C9:0ACP) → Acyl-carrier + CO2 + 3-oxoundecanoyl-ACP in the cytosol. 3-oxoundecanoyl-[acyl-carrier-protein] synthase (n-C11:0), encoded by RTMO12345.
- NADPH + H+ + 3-oxoundecanoyl-ACP → NADP+ + 3-Hydroxyundecanoyl-[acp] in the cytosol. 3-oxoacyl-[acyl-carrier-protein] reductase (n-C11:0), encoded by RTMO12345.
- 3-Hydroxyundecanoyl-[acp] → Water + Trans-Undec-2-enoyl-[acyl-carrier protein] in the cytosol. 3-hydroxyacyl-[acyl-carrier-protein] dehydratase (n-C11:0), encoded by RTMO12345.
- NADH + H+ + Trans-Undec-2-enoyl-[acyl-carrier protein] → NAD+ + Undecanoyl-ACP(n-C11:0ACP) in the cytosol. Undecanoyl-[acp]:NAD+ trans-2-oxidoreductase, encoded by RTMO12345.
- Malonyl-[acyl-carrier + H+ + Undecanoyl-ACP(n-C11:0ACP) → Acyl-carrier + CO2 + 3-oxotridecanoyl-ACP in the cytosol. 3-oxotridecanoyl-[acyl-carrier-protein] synthase (n-C13:0), encoded by RTMO12345.
- NADPH + H+ + 3-oxotridecanoyl-ACP → NADP+ + 3-Hydroxytridecanoyl-[acp] in the cytosol. 3-oxoacyl-[acyl-carrier-protein] reductase (n-C13:0), encoded by RTMO12345.
- 3-Hydroxytridecanoyl-[acp] → Water + Trans-Tridec-2-enoyl-[acyl-carrier protein] in the cytosol. 3-hydroxyacyl-[acyl-carrier-protein] dehydratase (n-C13:0), encoded by RTMO12345.
- NADH + H+ + Trans-Tridec-2-enoyl-[acyl-carrier protein] → NAD+ + Tridecanoyl-ACP(n-C13:0ACP) in the cytosol. Tridecanoyl-[acp]:NAD+ trans-2-oxidoreductase, encoded by RTMO12345.
- Malonyl-[acyl-carrier + H+ + Tridecanoyl-ACP(n-C13:0ACP) → Acyl-carrier + CO2 + 3-oxopentadecanoyl-ACP in the cytosol. 3-oxopentadecanoyl-[acyl-carrier-protein] synthase (n-C15:0), encoded by RTMO12345.
- NADPH + H+ + 3-oxopentadecanoyl-ACP → NADP+ + 3-Hydroxypentadecanoyl-[acp] in the cytosol. 3-oxoacyl-[acyl-carrier-protein] reductase (n-C15:0), encoded by RTMO12345.
- 3-Hydroxypentadecanoyl-[acp] → Water + Trans-Pentadec-2-enoyl-[acyl-carrier protein] in the cytosol. 3-hydroxyacyl-[acyl-carrier-protein] dehydratase (n-C15:0), encoded by RTMO12345.
- NADH + H+ + Trans-Pentadec-2-enoyl-[acyl-carrier protein] → NAD+ + Pentadecanoyl-ACP(n-C15:0ACP) in the cytosol. Pentadecanoyl-[acp]:NAD+ trans-2-oxidoreductase, encoded by RTMO12345.
- Malonyl-[acyl-carrier + H+ + Pentadecanoyl-ACP(n-C15:0ACP) → Acyl-carrier + CO2 + 3-oxoheptadecnoyl-ACP in the cytosol. 3-oxoheptadecanoyl-[acyl-carrier-protein] synthase (n-C17:0), encoded by RTMO12345.
- NADPH + H+ + 3-oxoheptadecnoyl-ACP → NADP+ + 3-Hydroxyheptadecanoyl-[acp] in the cytosol. 3-oxoacyl-[acyl-carrier-protein] reductase (n-C17:0), encoded by RTMO12345.
- 3-Hydroxyheptadecanoyl-[acp] → Water + Trans-Heptadec-2-enoyl-[acyl-carrier protein] in the cytosol. 3-hydroxyacyl-[acyl-carrier-protein] dehydratase (n-C17:0), encoded by RTMO12345.
- NADH + H+ + Trans-Heptadec-2-enoyl-[acyl-carrier protein] → NAD+ + Heptadecanoyl-ACP(n-C17:0ACP) in the cytosol. Heptadecanoyl-[acp]:NAD+ trans-2-oxidoreductase, encoded by RTMO12345.
- NADPH + H+ + Trans-Heptadec-2-enoyl-[acyl-carrier protein] → NADP+ + Heptadecanoyl-ACP(n-C17:0ACP) in the cytosol. Heptadecanoyl-[acp]:NADP+ trans-2-oxidoreductase, encoded by RTMO12345.
- Acyl-carrier + 3-Methylbutanoyl-CoA ⇌ CoA + H+ + 3-Methylbutanoyl-ACP in the cytosol. 3-methylbutyryl-CoA:[acyl-carrier-protein] transferase, no gene assigned.
- Malonyl-[acyl-carrier + H+ + 3-Methylbutanoyl-ACP → Acyl-carrier + CO2 + 3-oxo3methylhexanoyl-ACP in the cytosol. 3-oxo3methylhexanoyl-[acyl-carrier-protein] synthase (iso-C7:0), encoded by RTMO12345.
- NADPH + H+ + 3-oxo3methylhexanoyl-ACP → NADP+ + 3-Hydroxy-3-methylhexanoyl-[acp] in the cytosol. 3-oxo-3-methyl-acyl-[acyl-carrier-protein] reductase (iso-C7:0), encoded by RTMO12345.
- 3-Hydroxy-3-methylhexanoyl-[acp] → Water + Trans-3-methylhex-2-enoyl-[acyl-carrier protein] in the cytosol. 3-hydroxy-3-methylacyl-[acyl-carrier-protein] dehydratase (iso-C7:0), encoded by RTMO12345.
- NADH + H+ + Trans-3-methylhex-2-enoyl-[acyl-carrier protein] → NAD+ + 3-methyl-hexanoyl-ACP(iso-C7:0ACP) in the cytosol. 3-Methyl-Hexanoyl-[acp]:NAD+ trans-2-oxidoreductase, encoded by RTMO12345.
- NADPH + H+ + Trans-3-methylhex-2-enoyl-[acyl-carrier protein] → NADP+ + 3-methyl-hexanoyl-ACP(iso-C7:0ACP) in the cytosol. 3-Methyl-Hexanoyl-[acp]:NADp+ trans-2-oxidoreductase, encoded by RTMO12345.
- NADPH + H+ + Trans-Pentadec-2-enoyl-[acyl-carrier protein] → NADP+ + Pentadecanoyl-ACP(n-C15:0ACP) in the cytosol. Pentadecanoyl-[acp]:NADP+ trans-2-oxidoreductase, encoded by RTMO12345.
- NADPH + H+ + Trans-Tridec-2-enoyl-[acyl-carrier protein] → NADP+ + Tridecanoyl-ACP(n-C13:0ACP) in the cytosol. Tridecanoyl-[acp]:NADP+ trans-2-oxidoreductase, encoded by RTMO12345.
- NADPH + H+ + Trans-Undec-2-enoyl-[acyl-carrier protein] → NADP+ + Undecanoyl-ACP(n-C11:0ACP) in the cytosol. Undecanoyl-[acp]:NADP+ trans-2-oxidoreductase, encoded by RTMO12345.
- NADPH + H+ + Trans-Non-2-enoyl-[acyl-carrier protein] → NADP+ + nonanoyl-ACP(n-C9:0ACP) in the cytosol. nonanoyl-[acp]:NADP+ trans-2-oxidoreductase, encoded by RTMO12345.
- NADPH + H+ + Trans-Hept-2-enoyl-[acyl-carrier protein] → NADP+ + heptanoyl-ACP(n-C7:0ACP) in the cytosol. heptanoyl-[acp]:NADP+ trans-2-oxidoreductase, encoded by RTMO12345.
- NADPH + H+ + Trans-Pent-2-enoyl-[acyl-carrier protein] → NADP+ + pentanoyl-ACP(n-C5:0ACP) in the cytosol. pentanoyl-[acp]:NADp+ trans-2-oxidoreductase, encoded by RTMO12345.
- NADPH + H+ + Trans-2-methyltetradec-2-enoyl-[acyl-carrier protein] → NADP+ + 2methyl-tetradecanoyl-ACP(anteiso-C15:0ACP) in the cytosol. 2-Methyl-Tetradecanoyl-[acp]:NADp+ trans-2-oxidoreductase, encoded by RTMO12345.
- NADPH + H+ + Trans-2-methyldodec-2-enoyl-[acyl-carrier protein] → NADP+ + 2methyl-dodecanoyl-ACP(anteiso-C13:0ACP) in the cytosol. 2-Methyl-Dodecanoyl-[acp]:NADp+ trans-2-oxidoreductase, encoded by RTMO12345.
- NADPH + H+ + Trans-2-methyldec-2-enoyl-[acyl-carrier protein] → NADP+ + 2methyl-decanoyl-ACP(anteiso-C11:0ACP) in the cytosol. 2-Methyl-Decanoyl-[acp]:NADp+ trans-2-oxidoreductase, encoded by RTMO12345.
- NADPH + H+ + Trans-2-methyloct-2-enoyl-[acyl-carrier protein] → NADP+ + 2methyl-octanoyl-ACP(anteiso-C9:0ACP) in the cytosol. 2-Methyl-Octanoyl-[acp]:NADp+ trans-2-oxidoreductase, encoded by RTMO12345.
- NADPH + H+ + Trans-2-methylhex-2-enoyl-[acyl-carrier protein] → NADP+ + 2methyl-hexanoyl-ACP(anteiso-C7:0ACP) in the cytosol. 2-Methyl-Hexanoyl-[acp]:NADp+ trans-2-oxidoreductase, encoded by RTMO12345.
- Water + NAD+ + Glycine → Ammonium + NADH + Glyoxylate + H+ in the cytosol. glycine:NAD+ oxidoreductase (deaminating) (EC 1.4.1.10), encoded by RTMO02817 or RTMO03185.
- 2 Glyoxylate + H+ → CO2 + 2-Hydroxy-3-oxopropanoate in the cytosol. Glyoxalate carboligase (EC 4.1.1.47), no gene assigned.
- Phosphoenolpyruvate + CDP → Pyruvate + CTP + H+ in the cytosol. CTP:pyruvate 2-O-phosphotransferase (EC 2.7.1.40), encoded by RTMO02253.
- CTP + H+ + D-Fructose 6-phosphate → D-Fructose + CDP in the cytosol. CTP:D-fructose-6-phosphate 1-phosphotransferase (EC 2.7.1.11), encoded by RTMO05024. Closed in the default model.
- Phosphoenolpyruvate + IDP → Pyruvate + ITP in the cytosol. ITP:pyruvate 2-O-phosphotransferase (EC 2.7.1.40), encoded by RTMO02253.
- ITP + D-Fructose 6-phosphate → D-Fructose + IDP in the cytosol. ITP:D-fructose-6-phosphate 1-phosphotransferase (EC 2.7.1.11), encoded by RTMO05024. Closed in the default model.
- Proton [extracellular space] + Glycine [extracellular space] → Glycine [cytosol] + H+ [cytosol]. Transport of Glycine, no gene assigned.
- Glycine [cytosol] → Glycine [extracellular space]. Transport of Glycine, no gene assigned.
- L-Alanine [cytosol] → L-Alanine [extracellular space]. Transport of L-Alanine, no gene assigned.
- Proton [extracellular space] + L-Alanine [extracellular space] → L-Alanine [cytosol] + H+ [cytosol]. Transport of L-Alanine, no gene assigned.
- L-Valine [cytosol] + H+ [cytosol] ⇌ Proton [extracellular space] + L-Valine [extracellular space]. Transport of L-Valine, no gene assigned.
- Water [cytosol] + ATP [cytosol] + L-Valine [extracellular space] → L-Valine [cytosol] + H+ [cytosol] + ADP [cytosol] + Orthophosphate [cytosol]. Transport of L-Valine, no gene assigned.
- Water [cytosol] + ATP [cytosol] + L-Leucine [extracellular space] → L-Leucine [cytosol] + H+ [cytosol] + ADP [cytosol] + Orthophosphate [cytosol]. Transport of L-Leucine, no gene assigned.
- L-Leucine [cytosol] + H+ [cytosol] ⇌ Proton [extracellular space] + L-Leucine [extracellular space]. Transport of L-Leucine, no gene assigned.
- L-Isoleucine [cytosol] + Proton [extracellular space] → H+ [cytosol] + L-Isoleucine [extracellular space]. Transport of L-Isoleucine, no gene assigned.
- Water [cytosol] + ATP [cytosol] + L-Isoleucine [extracellular space] → L-Isoleucine [cytosol] + H+ [cytosol] + ADP [cytosol] + Orthophosphate [cytosol]. Transport of L-Isoleucine, no gene assigned.
- Proton [extracellular space] + L-Isoleucine [extracellular space] → L-Isoleucine [cytosol] + H+ [cytosol]. Transport of L-Isoleucine, no gene assigned.
- L-Threonine [cytosol] + Proton [extracellular space] → H+ [cytosol] + L-Threonine [extracellular space]. Transport of L-Threonine, no gene assigned.
- Proton [extracellular space] + L-Threonine [extracellular space] → L-Threonine [cytosol] + H+ [cytosol]. Transport of L-Threonine, no gene assigned.
- L-Phenylalanine [cytosol] → L-Phenylalanine [extracellular space]. Transport of L-Phenylalanine, no gene assigned.
- Proton [extracellular space] + L-Phenylalanine [extracellular space] → L-Phenylalanine [cytosol] + H+ [cytosol]. Transport of L-Phenylalanine, no gene assigned.
- L-Tyrosine [cytosol] → L-Tyrosine [extracellular space]. Transport of L-Tyrosine, no gene assigned.
- Proton [extracellular space] + L-Tyrosine [extracellular space] → H+ [cytosol] + L-Tyrosine [cytosol]. Transport of L-Tyrosine, no gene assigned.
- Proton [extracellular space] + L-Tryptophan [extracellular space] → L-Tryptophan [cytosol] + H+ [cytosol]. Transport of L-Tryptophan, no gene assigned.
- L-Tryptophan [cytosol] → L-Tryptophan [extracellular space]. Transport of L-Tryptophan, no gene assigned.
- Water [cytosol] + ATP [cytosol] + L-Cysteine [extracellular space] → H+ [cytosol] + ADP [cytosol] + L-Cysteine [cytosol] + Orthophosphate [cytosol]. Transport of L-Cysteine, no gene assigned.
- L-Cysteine [cytosol] → L-Cysteine [extracellular space]. Transport of L-Cysteine, no gene assigned.
- L-Lysine [cytosol] + Proton [extracellular space] → H+ [cytosol] + L-Lysine [extracellular space]. Transport of L-Lysine, no gene assigned.
- Water [cytosol] + ATP [cytosol] + L-Lysine [extracellular space] → L-Lysine [cytosol] + H+ [cytosol] + ADP [cytosol] + Orthophosphate [cytosol]. Transport of L-Lysine, no gene assigned.
- Water [cytosol] + ATP [cytosol] + L-Arginine [extracellular space] → L-Arginine [cytosol] + H+ [cytosol] + ADP [cytosol] + Orthophosphate [cytosol]. Transport of L-Arginine, no gene assigned.
- L-Arginine [cytosol] + Proton [extracellular space] → H+ [cytosol] + L-Arginine [extracellular space]. Transport of L-Arginine, no gene assigned.
- Proton [extracellular space] + L-Arginine [extracellular space] → L-Arginine [cytosol] + H+ [cytosol]. Transport of L-Arginine, no gene assigned.
- Water [cytosol] + ATP [cytosol] + L-Aspartate [extracellular space] → L-Aspartate [cytosol] + H+ [cytosol] + ADP [cytosol] + Orthophosphate [cytosol]. Transport of L-Aspartate, no gene assigned.
- L-Aspartate [cytosol] → L-Aspartate [extracellular space]. Transport of L-Aspartate, no gene assigned.
- Proton [extracellular space] + L-Aspartate [extracellular space] → L-Aspartate [cytosol] + H+ [cytosol]. Transport of L-Aspartate, no gene assigned.
- Water [cytosol] + ATP [cytosol] + L-Glutamine [extracellular space] → L-Glutamine [cytosol] + H+ [cytosol] + ADP [cytosol] + Orthophosphate [cytosol]. Transport of L-Glutamine, no gene assigned.
- L-Glutamine [cytosol] → L-Glutamine [extracellular space]. Transport of L-Glutamine, no gene assigned.
- L-Proline [cytosol] + H+ [cytosol] ⇌ Proton [extracellular space] + L-Proline [extracellular space]. Transport of L-Proline, no gene assigned.
- Water [cytosol] + ATP [cytosol] + L-Proline [extracellular space] → L-Proline [cytosol] + H+ [cytosol] + ADP [cytosol] + Orthophosphate [cytosol]. Transport of L-Proline, no gene assigned.